1496.5035.PATRIC.KEGGprot.bhi (csbl/cdifficile_diet_interactions): Streptomycin biosynthesis
Organism: an organism or community that the file does not name
6 reactions and 17 genes.
The model file names no subsystems; reactions are grouped by the subsystem or pathway that their identifiers have in BiGG, VMH, KEGG or MetaCyc, so a group may be only a fragment of its pathway.
Identifiers like plw:D5F53_09795 are KEGG genes, often of other species, which seem to stand in for this genome's matching genes.

1. Hexokinase, EC 2.7.1.1, 2.7.1.2
   D-Glucose + ATP <=> D-glucose-6-phosphate + ADP + H+  (cytosol)
   Genes: plw:D5F53_09795 or upv:EJN92_03410 or vil:CFK37_10350 or bce:BC0441 or pnr:AT302_01195 or cdc:CD196_2305 or mfla:GO485_10425 or myl:C3E77_01360 or masw:AM586_23275 or aqt:FN924_15425

2. myo-Inositol:NAD+ 2-oxidoreductase, EC 1.1.1.18
   L-Inositol + NAD <=> 2-Inosose + NADH + H+  (cytosol)
   Genes: phy:AJ81_08215 or str:Sterm_4008

3. Dttp:Alpha-D-Glucose-1-Phosphate Thymidylyltransferase, EC 2.7.7.24
   Glucose-1-phosphate + TTP <=> PPi + dTDPglucose  (cytosol)
   Genes: cdc:CD196_0237

4. Dtdp-Glucose 4,6-Dehydratase, EC 4.2.1.46
   dTDPglucose => H2O + dTDP-4-oxo-6-deoxy-D-glucose  (cytosol)
   Genes: fus:HMPREF0409_01004 or cdc:CD196_0239

5. dTDP-4-dehydro-6-deoxy-D-glucose 3,5-epimerase, EC 5.1.3.13
   dTDP-4-oxo-6-deoxy-D-glucose <=> dTDP-4-oxo-L-rhamnose  (cytosol)
   Genes: cdc:CD196_0238

6. Dtdp-4-Dehydrorhamnose Reductase, EC 1.1.1.133
   NADPH + H+ + dTDP-4-oxo-L-rhamnose <=> dTDP-rhamnose + NADP  (cytosol)
   Genes: cdc:CD196_0236

Genes: plw:D5F53_09795, upv:EJN92_03410, vil:CFK37_10350, bce:BC0441, pnr:AT302_01195, cdc:CD196_2305, mfla:GO485_10425, myl:C3E77_01360, masw:AM586_23275, aqt:FN924_15425, cdc:CD196_0238, cdc:CD196_0236, fus:HMPREF0409_01004, cdc:CD196_0239, phy:AJ81_08215, str:Sterm_4008, cdc:CD196_0237